One subsystem of AGORA2 Staphylococcus aureus subsp aureus 21201, a genome-scale metabolic model of Staphylococcus aureus subsp aureus 21201, version 2.01: 3 reactions and 8 genes.

1. Superoxide Dismutase, EC 1.15.1.1
   2 H+ + 2 superoxide => Hydrogen peroxide + O2  (cytosol)
   Genes: (SA21201_RS05025 or SA21201_RS13175) or (SA21201_RS13175 or SA21201_RS05025)

2. hydrogen peroxide reductase (thioredoxin), EC 1.11.1.7
   Hydrogen peroxide + Reduced thioredoxin => 2 H2O + Oxidized thioredoxin  (cytosol)
   Genes: SA21201_RS06600 or SA21201_RS10475 or SA21201_RS16185 or SA21201_RS11505 or SA21201_RS11470

3. Hydrogen-Peroxide:Hydrogen-Peroxide Oxidoreductase Ec:1.11.1.6
   2 Hydrogen peroxide => 2 H2O + O2  (cytosol)
   Genes: SA21201_RS16535

Subsystem: ROS detoxification